Microbial metabolism in diverse environments - Saccoglossus kowalevskii (acorn worm)
KEGG pathway sko01120
Organism: Saccoglossus kowalevskii (acorn worm) (Eukaryotes > Animals > other Deuterostomes > Hemichordates)
Genes are placed on KEGG's reference pathway by orthology. The organism may not use every step.
Class: Pathway map

## Pentose phosphate pathway, oxidative phase, glucose-6P => ribulose-5P (module M00006, complete in this genome)
1) beta-D-Glucose 6-phosphate <=> D-Glucono-1,5-lactone 6-phosphate. beta-D-Glucose 6-phosphate + NADP+ <=> D-Glucono-1,5-lactone 6-phosphate + NADPH + H+ (R02736, EC 1.1.1.363, 1.1.1.49). Catalysed by glucose-6-phosphate 1-dehydrogenase: 100372771. Alternatively: beta-D-Glucose 6-phosphate + NAD+ <=> D-Glucono-1,5-lactone 6-phosphate + NADH + H+ (R10907, EC 1.1.1.363). Catalysed by glucose-6-phosphate 1-dehydrogenase: 100372771.
2) D-Glucono-1,5-lactone 6-phosphate <=> 6-Phospho-D-gluconate. D-Glucono-1,5-lactone 6-phosphate + H2O <=> 6-Phospho-D-gluconate (R02035, EC 3.1.1.31). Catalysed by 6-phosphogluconolactonase: 100371875.
3) 6-Phospho-D-gluconate <=> D-Ribulose 5-phosphate. 6-Phospho-D-gluconate + NADP+ <=> D-Ribulose 5-phosphate + CO2 + NADPH + H+ (R01528, EC 1.1.1.44). Catalysed by 6-phosphogluconate dehydrogenase: 100370419. Alternatively: 6-Phospho-D-gluconate + NAD+ <=> D-Ribulose 5-phosphate + CO2 + NADH + H+ (R10221, EC 1.1.1.343). Catalysed by 6-phosphogluconate dehydrogenase: 100370419.

## Pentose phosphate pathway (Pentose phosphate cycle) (module M00004, partly present)
1) beta-D-Glucose 6-phosphate <=> D-Glucono-1,5-lactone 6-phosphate. Reaction R02736 (100372771), as in step 1 of module M00006. Alternatively: Reaction R10907 (100372771), as in step 1 of module M00006.
2) D-Glucono-1,5-lactone 6-phosphate <=> 6-Phospho-D-gluconate. Reaction R02035 (100371875), as in step 2 of module M00006.
3) 6-Phospho-D-gluconate <=> D-Ribulose 5-phosphate. Reaction R01528 (100370419), as in step 3 of module M00006. Alternatively: Reaction R10221 (100370419), as in step 3 of module M00006.
4) D-Ribulose 5-phosphate <=> D-Xylulose 5-phosphate (R01529, EC 5.1.3.1). Catalysed by ribulose-phosphate 3-epimerase: 100370410.
5) From the product of step 3: D-Ribulose 5-phosphate <=> D-Ribose 5-phosphate. Reaction R01056. No gene is listed for this step.
6) D-Ribose 5-phosphate + D-Xylulose 5-phosphate <=> Sedoheptulose 7-phosphate + D-Glyceraldehyde 3-phosphate. Sedoheptulose 7-phosphate + D-Glyceraldehyde 3-phosphate <=> D-Ribose 5-phosphate + D-Xylulose 5-phosphate (R01641, EC 2.2.1.1). Catalysed by transketolase: 100370704.
7) Sedoheptulose 7-phosphate + D-Glyceraldehyde 3-phosphate <=> D-Erythrose 4-phosphate + D-Fructose 6-phosphate (R08575, EC 2.2.1.2). Catalysed by transaldolase: 100375642.
8) D-Erythrose 4-phosphate + D-Xylulose 5-phosphate <=> D-Fructose 6-phosphate + D-Glyceraldehyde 3-phosphate. D-Fructose 6-phosphate + D-Glyceraldehyde 3-phosphate <=> D-Erythrose 4-phosphate + D-Xylulose 5-phosphate (R01067, EC 2.2.1.1). Catalysed by transketolase: 100370704.
9) D-Fructose 6-phosphate <=> alpha-D-Glucose 6-phosphate. alpha-D-Glucose 6-phosphate <=> D-Fructose 6-phosphate (R13199, EC 5.3.1.9). Catalysed by glucose-6-phosphate isomerase: 100366799.
10) alpha-D-Glucose 6-phosphate <=> beta-D-Glucose 6-phosphate (R02739, EC 5.3.1.9). Catalysed by glucose-6-phosphate isomerase: 100366799.

## Reductive pentose phosphate cycle (Calvin cycle) (module M00165, partly present)
1) CO2 + D-Ribulose 1,5-bisphosphate <=> 3-Phospho-D-glycerate. Reaction R00024. No gene is listed for this step.
2) 3-Phospho-D-glycerate <=> 3-Phospho-D-glyceroyl phosphate. ATP + 3-Phospho-D-glycerate <=> ADP + 3-Phospho-D-glyceroyl phosphate (R01512, EC 2.7.2.3). Catalysed by phosphoglycerate kinase: 100379021.
3) 3-Phospho-D-glyceroyl phosphate <=> D-Glyceraldehyde 3-phosphate. D-Glyceraldehyde 3-phosphate + Orthophosphate + NAD+ <=> 3-Phospho-D-glyceroyl phosphate + NADH + H+ (R01061, EC 1.2.1.12). Catalysed by glyceraldehyde 3-phosphate dehydrogenase (phosphorylating): 100370055.
4) D-Glyceraldehyde 3-phosphate <=> Glycerone phosphate (R01015, EC 5.3.1.1). Catalysed by triosephosphate isomerase (TIM): tpi1 (100303510).
5) D-Glyceraldehyde 3-phosphate + Glycerone phosphate <=> D-Fructose 1,6-bisphosphate. D-Fructose 1,6-bisphosphate <=> Glycerone phosphate + D-Glyceraldehyde 3-phosphate (R01068, EC 4.1.2.13). Catalysed by fructose-bisphosphate aldolase, class I: 100303507.
6) D-Fructose 1,6-bisphosphate <=> D-Fructose 6-phosphate. D-Fructose 1,6-bisphosphate + H2O <=> D-Fructose 6-phosphate + Orthophosphate (R00762, EC 3.1.3.11). Catalysed by fructose-1,6-bisphosphatase I: 100374411.
7) D-Fructose 6-phosphate + D-Glyceraldehyde 3-phosphate <=> D-Erythrose 4-phosphate + D-Xylulose 5-phosphate. Reaction R01067 (100370704), as in step 8 of module M00004.
8) D-Erythrose 4-phosphate + Glycerone phosphate <=> Sedoheptulose 1,7-bisphosphate. Sedoheptulose 1,7-bisphosphate <=> Glycerone phosphate + D-Erythrose 4-phosphate (R01829, EC 4.1.2.13). Catalysed by fructose-bisphosphate aldolase, class I: 100303507.
9) From the product of step 7: D-Erythrose 4-phosphate + D-Fructose 6-phosphate <=> Sedoheptulose 7-phosphate + D-Glyceraldehyde 3-phosphate. Reaction R08575 (100375642), as in step 7 of module M00004.
10) From the product of step 8: Sedoheptulose 1,7-bisphosphate <=> Sedoheptulose 7-phosphate. Reaction R01845. No gene is listed for this step.
11) Sedoheptulose 7-phosphate + D-Glyceraldehyde 3-phosphate <=> D-Ribose 5-phosphate + D-Xylulose 5-phosphate. Reaction R01641 (100370704), as in step 6 of module M00004.
12) D-Ribose 5-phosphate <=> D-Ribulose 5-phosphate. Reaction R01056. No gene is listed for this step.
13) From the product of step 11: D-Xylulose 5-phosphate <=> D-Ribulose 5-phosphate. Reaction R01529 (100370410), as in step 4 of module M00004.
14) D-Ribulose 5-phosphate <=> D-Ribulose 1,5-bisphosphate. Reaction R01523. No gene is listed for this step.

## Further reactions
  3-Hydroxypropionyl-CoA <=> Propenoyl-CoA. 3-Hydroxypropionyl-CoA <=> Propenoyl-CoA + H2O (R03045, EC 4.2.1.17). Catalysed by enoyl-CoA hydratase: 100377615; enoyl-CoA hydratase / long-chain 3-hydroxyacyl-CoA dehydrogenase: HADHA (100369576).
  Propanoyl-CoA <=> (S)-Methylmalonyl-CoA. ATP + Propanoyl-CoA + HCO3- <=> ADP + Orthophosphate + (S)-Methylmalonyl-CoA (R01859, EC 6.4.1.3). Catalysed by propionyl-CoA carboxylase beta subunit: 100375821.
  (S)-Methylmalonyl-CoA <=> (R)-Methylmalonyl-CoA. (R)-Methylmalonyl-CoA <=> (S)-Methylmalonyl-CoA (R02765, EC 5.1.99.1). Catalysed by methylmalonyl-CoA/ethylmalonyl-CoA epimerase: 100378069.
  (R)-Methylmalonyl-CoA <=> Succinyl-CoA (R00833, EC 5.4.99.2). Catalysed by methylmalonyl-CoA mutase: Mut (100372404).
  Succinate <=> Fumarate. Quinone + Succinate <=> Hydroquinone + Fumarate (R02164, EC 1.3.5.1). Catalysed by succinate dehydrogenase (ubiquinone) flavoprotein subunit: 100371134; succinate dehydrogenase (ubiquinone) iron-sulfur subunit: 100369462; succinate dehydrogenase (ubiquinone) membrane anchor subunit: 100371519.
  Fumarate <=> (S)-Malate. (S)-Malate <=> Fumarate + H2O (R01082, EC 4.2.1.2). Catalysed by fumarate hydratase, class I: 100369779; fumarate hydratase, class II: 100371034.
  Crotonoyl-CoA <=> (S)-3-Hydroxybutanoyl-CoA. (S)-3-Hydroxybutanoyl-CoA <=> Crotonoyl-CoA + H2O (R03026, EC 4.2.1.17). Catalysed by enoyl-CoA hydratase: 100377615; enoyl-CoA hydratase / long-chain 3-hydroxyacyl-CoA dehydrogenase: HADHA.
  (S)-3-Hydroxybutanoyl-CoA <=> Acetoacetyl-CoA. (S)-3-Hydroxybutanoyl-CoA + NAD+ <=> Acetoacetyl-CoA + NADH + H+ (R01975, EC 1.1.1.35). Catalysed by 3-hydroxyacyl-CoA dehydrogenase: 100374558, 102802639.
  Acetoacetyl-CoA <=> Acetyl-CoA. 2 Acetyl-CoA <=> CoA + Acetoacetyl-CoA (R00238, EC 2.3.1.9). Catalysed by acetyl-CoA C-acetyltransferase: 100367710, 100375420.
  Pyruvate <=> Oxaloacetate. ATP + Pyruvate + HCO3- <=> ADP + Orthophosphate + Oxaloacetate (R00344, EC 6.4.1.1). Catalysed by pyruvate carboxylase: 100367726.
  Oxaloacetate <=> (S)-Malate. (S)-Malate + NAD+ <=> Oxaloacetate + NADH + H+ (R00342, EC 1.1.1.37). Catalysed by malate dehydrogenase: 100375508; malate dehydrogenase: 100374306.
  2-Oxoglutarate <=> Isocitrate. Isocitrate + NADP+ <=> 2-Oxoglutarate + CO2 + NADPH + H+ (R00267, EC 1.1.1.42). Catalysed by isocitrate dehydrogenase: 100370863, 100377033.
  Isocitrate <=> cis-Aconitate. Isocitrate <=> cis-Aconitate + H2O (R01900, EC 4.2.1.3). Catalysed by aconitate hydratase: ACO1 (100368089), 100372066.
  cis-Aconitate <=> Citrate. Citrate <=> cis-Aconitate + H2O (R01325, EC 4.2.1.3). Catalysed by aconitate hydratase: ACO1, 100372066.
  Citrate <=> Acetyl-CoA. ATP + Citrate + CoA <=> ADP + Orthophosphate + Acetyl-CoA + Oxaloacetate (R00352, EC 2.3.3.8). Catalysed by ATP citrate (pro-S)-lyase: 100377487.
  (2S)-Ethylmalonyl-CoA <=> (2R)-Ethylmalonyl-CoA (R09979, EC 5.1.99.1). Catalysed by methylmalonyl-CoA/ethylmalonyl-CoA epimerase: 100378069.
  Oxaloacetate + Acetyl-CoA <=> Citrate. Citrate + CoA <=> Acetyl-CoA + H2O + Oxaloacetate (R00351, EC 2.3.3.1). Catalysed by citrate synthase: 100373446, 100376089.
  Isocitrate <=> Oxalosuccinate. Isocitrate + NADP+ <=> Oxalosuccinate + NADPH + H+ (R01899, EC 1.1.1.42). Catalysed by isocitrate dehydrogenase: 100370863, 100377033.
  Oxalosuccinate <=> 2-Oxoglutarate. Oxalosuccinate <=> 2-Oxoglutarate + CO2 (R00268, EC 1.1.1.42). Catalysed by isocitrate dehydrogenase: 100370863, 100377033.
  2-Oxoglutarate <=> L-Glutamate. L-Glutamate + NADP+ + H2O <=> 2-Oxoglutarate + Ammonia + NADPH + H+ (R00248, EC 1.4.1.3). Catalysed by glutamate dehydrogenase (NAD(P)+): 100373825, 100373978, 100374134, 100374294.
  Glutaryl-CoA <=> Crotonoyl-CoA. Glutaryl-CoA + Electron-transferring flavoprotein <=> Crotonoyl-CoA + Reduced electron-transferring flavoprotein + CO2 (R02488, EC 1.3.8.6). Catalysed by glutaryl-CoA dehydrogenase: 100373412.
  Glycine <=> L-Serine. 5,10-Methylenetetrahydrofolate + Glycine + H2O <=> Tetrahydrofolate + L-Serine (R00945, EC 2.1.2.1). Catalysed by glycine hydroxymethyltransferase: 100371236, 100379038.
  L-Serine <=> Hydroxypyruvate. L-Serine + Glyoxylate <=> Hydroxypyruvate + Glycine (R00588, EC 2.6.1.45). Catalysed by alanine-glyoxylate transaminase / serine-glyoxylate transaminase / serine-pyruvate transaminase: 100374584.
  Hydroxypyruvate <=> D-Glycerate. D-Glycerate + NAD+ <=> Hydroxypyruvate + NADH + H+ (R01388, EC 1.1.1.81). Catalysed by glyoxylate/hydroxypyruvate reductase: 100375265.
  D-Glycerate <=> 2-Phospho-D-glycerate. D-Glycerate + ATP <=> 2-Phospho-D-glycerate + ADP (R08572, EC 2.7.1.165). Catalysed by glycerate 2-kinase: 100369136.
  2-Phospho-D-glycerate <=> Phosphoenolpyruvate. 2-Phospho-D-glycerate <=> Phosphoenolpyruvate + H2O (R00658, EC 4.2.1.11). Catalysed by enolase 1/2/3: 100368035.
  5-Carboxy-2-pentenoyl-CoA <=> (3S)-3-Hydroxyadipyl-CoA. 5-Carboxy-2-pentenoyl-CoA + H2O <=> (3S)-3-Hydroxyadipyl-CoA (R06942, EC 4.2.1.17). Catalysed by enoyl-CoA hydratase: 100377615; enoyl-CoA hydratase / long-chain 3-hydroxyacyl-CoA dehydrogenase: HADHA.
  (3S)-3-Hydroxyadipyl-CoA <=> 3-Oxoadipyl-CoA. (3S)-3-Hydroxyadipyl-CoA + NAD+ <=> 3-Oxoadipyl-CoA + NADH + H+ (R06941, EC 1.1.1.35). Catalysed by 3-hydroxyacyl-CoA dehydrogenase: 100374558, 102802639.
  Oxaloacetate <=> L-Aspartate. L-Aspartate + 2-Oxoglutarate <=> Oxaloacetate + L-Glutamate (R00355, EC 2.6.1.1). Catalysed by aspartate aminotransferase, cytoplasmic: 100371200; aspartate aminotransferase, mitochondrial: 100370510, 100371531, 100377105.
  Pyruvate <=> L-Alanine. L-Alanine + 2-Oxoglutarate <=> Pyruvate + L-Glutamate (R00258, EC 2.6.1.2). Catalysed by alanine transaminase: 100374543.
  Acetate <=> Acetyl-CoA. ATP + Acetate + CoA <=> AMP + Diphosphate + Acetyl-CoA (R00235, EC 6.2.1.1). Catalysed by acetyl-CoA synthetase: 100373834, 100378537.
  Formate + Tetrahydrofolate <=> 10-Formyltetrahydrofolate. Tetrahydrofolate + Formate + ATP <=> ADP + Orthophosphate + 10-Formyltetrahydrofolate (R00943, EC 6.3.4.3). Catalysed by methylenetetrahydrofolate dehydrogenase (NADP+) / methenyltetrahydrofolate cyclohydrolase / formyltetrahydrofolate synthetase: 100366866.
  10-Formyltetrahydrofolate <=> 5,10-Methenyltetrahydrofolate. 5,10-Methenyltetrahydrofolate + H2O <=> 10-Formyltetrahydrofolate + H+ (R01655, EC 3.5.4.9). Catalysed by methylenetetrahydrofolate dehydrogenase (NADP+) / methenyltetrahydrofolate cyclohydrolase / formyltetrahydrofolate synthetase: 100366866.
  5,10-Methenyltetrahydrofolate <=> 5,10-Methylenetetrahydrofolate. 5,10-Methylenetetrahydrofolate + NADP+ <=> 5,10-Methenyltetrahydrofolate + NADPH (R01220, EC 1.5.1.5). Catalysed by methylenetetrahydrofolate dehydrogenase (NADP+) / methenyltetrahydrofolate cyclohydrolase / formyltetrahydrofolate synthetase: 100366866.
  (2R)-3-Sulfolactate <=> 3-Sulfopyruvate. (2R)-3-Sulfolactate + NAD+ <=> 3-Sulfopyruvate + NADH + H+ (R07136, EC 1.1.1.37). Catalysed by malate dehydrogenase: 100375508; malate dehydrogenase: 100374306.
  3-Oxopropanoate <=> Acetyl-CoA. 3-Oxopropanoate + CoA + NAD+ <=> Acetyl-CoA + CO2 + NADH + H+ (R00705, EC 1.2.1.18, 1.2.1.27). Catalysed by malonate-semialdehyde dehydrogenase (acetylating) / methylmalonate-semialdehyde dehydrogenase: 100374314.
  3-Oxopropanoate <=> Acetyl-CoA. 3-Oxopropanoate + CoA + NADP+ <=> Acetyl-CoA + CO2 + NADPH + H+ (R00706, EC 1.2.1.18). Catalysed by malonate-semialdehyde dehydrogenase (acetylating) / methylmalonate-semialdehyde dehydrogenase: 100374314.
  Glycerone <=> Glycerone phosphate. ATP + Glycerone <=> ADP + Glycerone phosphate (R01011, EC 2.7.1.29). Catalysed by triose/dihydroxyacetone kinase / FAD-AMP lyase (cyclizing): 100371401.
  D-Fructose 6-phosphate <=> D-Fructose 1,6-bisphosphate. ATP + D-Fructose 6-phosphate <=> ADP + D-Fructose 1,6-bisphosphate (R00756, EC 2.7.1.11). Catalysed by 6-phosphofructokinase 1: 100375042.
  (S)-Malate <=> Pyruvate + CO2. (S)-Malate + NADP+ <=> Pyruvate + CO2 + NADPH + H+ (R00216, EC 1.1.1.40). Catalysed by malate dehydrogenase (oxaloacetate-decarboxylating)(NADP+): ME1 (100367220).
  Sulfate <=> Adenylyl sulfate. ATP + Sulfate <=> Diphosphate + Adenylyl sulfate (R00529, EC 2.7.7.4). Catalysed by 3'-phosphoadenosine 5'-phosphosulfate synthase: 100375144.
  Adenylyl sulfate <=> 3'-Phosphoadenylyl sulfate. ATP + Adenylyl sulfate <=> ADP + 3'-Phosphoadenylyl sulfate (R00509, EC 2.7.1.25). Catalysed by 3'-phosphoadenosine 5'-phosphosulfate synthase: 100375144.
  Sulfite <=> Hydrogen sulfide. Hydrogen sulfide + 3 NADP+ + 3 H2O <=> Sulfite + 3 NADPH + 3 H+ (R00858, EC 1.8.1.2). Catalysed by sulfite reductase (NADPH) flavoprotein alpha-component: 100377149.
  Acetaldehyde <=> Acetate. Acetaldehyde + NAD+ + H2O <=> Acetate + NADH + H+ (R00710, EC 1.2.1.3). Catalysed by aldehyde dehydrogenase (NAD+): 100367555, 100373465, 100375876, 100377174; aldehyde dehydrogenase family 9 member A1: 100373270; aldehyde dehydrogenase family 7 member A1: 100370075.
  Ethylene oxide <=> Ethylene glycol. Ethylene oxide + H2O <=> Ethylene glycol (R05842, EC 3.3.2.10). Catalysed by soluble epoxide hydrolase / lipid-phosphate phosphatase: 100367532.
  Glycolate <=> Glyoxylate. Glycolate + NADP+ <=> Glyoxylate + NADPH + H+ (R00465, EC 1.1.1.79). Catalysed by glyoxylate/hydroxypyruvate reductase: 100375265.
  Glycolate <=> Glyoxylate. Glycolate + Oxygen <=> Glyoxylate + Hydrogen peroxide (R00475, EC 1.1.3.15). Catalysed by (S)-2-hydroxy-acid oxidase: 100368471, 100368522, 100368626, 100368676, 100368780, 100371318, 100371758, 100376613, 100377076, 100377536, 102806047, 102810385.
  Succinate <=> Succinyl-CoA. ITP + Succinate + CoA <=> IDP + Orthophosphate + Succinyl-CoA (R00727, EC 6.2.1.4). Catalysed by succinyl-CoA synthetase alpha subunit: 100376531; succinyl-CoA synthetase beta subunit: 100372387, 100375221.
  Pyruvate <=> Phosphoenolpyruvate. ATP + Pyruvate <=> ADP + Phosphoenolpyruvate (R00200, EC 2.7.1.40). Catalysed by pyruvate kinase: 100376561.
  Pyruvate <=> Acetyl-CoA. Pyruvate + CoA + NAD+ <=> Acetyl-CoA + CO2 + NADH + H+ (R00209, EC 1.2.1.104). Catalysed by pyruvate dehydrogenase E1 component subunit alpha: 100377167; pyruvate dehydrogenase E1 component subunit beta: Pdhb (100370872); dihydrolipoyl dehydrogenase: 100375492; pyruvate dehydrogenase E2 component (dihydrolipoyllysine-residue acetyltransferase): 100376086.
  Succinate semialdehyde <=> Succinate. Succinate semialdehyde + NAD+ + H2O <=> Succinate + NADH + H+ (R00713, EC 1.2.1.24). Catalysed by succinate-semialdehyde dehydrogenase: 100367735.
  Oxaloacetate <=> Phosphoenolpyruvate. GTP + Oxaloacetate <=> GDP + Phosphoenolpyruvate + CO2 (R00431, EC 4.1.1.32). Catalysed by phosphoenolpyruvate carboxykinase (GTP): 100374049.
  Oxaloacetate <=> Phosphoenolpyruvate. ITP + Oxaloacetate <=> IDP + Phosphoenolpyruvate + CO2 (R00726, EC 4.1.1.32). Catalysed by phosphoenolpyruvate carboxykinase (GTP): 100374049.
  L-Glutamate <=> 2-Oxoglutarate. L-Glutamate + NAD+ + H2O <=> 2-Oxoglutarate + Ammonia + NADH + H+ (R00243, EC 1.4.1.3). Catalysed by glutamate dehydrogenase (NAD(P)+): 100373825, 100373978, 100374134, 100374294.
  2-Oxoglutarate <=> Succinyl-CoA. 2-Oxoglutarate + CoA + NAD+ <=> Succinyl-CoA + CO2 + NADH + H+ (R08549, EC 1.2.1.105). Catalysed by 2-oxoglutarate dehydrogenase E1 component: 100377219; dihydrolipoyl dehydrogenase: 100375492; 2-oxoglutarate dehydrogenase E2 component (dihydrolipoamide succinyltransferase): 100375886.
  L-Glutamate <=> 4-Aminobutanoate. L-Glutamate <=> 4-Aminobutanoate + CO2 (R00261, EC 4.1.1.15). Catalysed by glutamate decarboxylase: 100313619.
  4-Aminobutanoate <=> Succinate semialdehyde. 4-Aminobutanoate + 2-Oxoglutarate <=> Succinate semialdehyde + L-Glutamate (R01648, EC 2.6.1.19). Catalysed by 4-aminobutyrate aminotransferase / (S)-3-amino-2-methylpropionate transaminase: 100378427, 102803733.
  L-Glutamate <=> L-Glutamyl-tRNA(Glu). tRNA(Glu) + L-Glutamate + ATP <=> L-Glutamyl-tRNA(Glu) + Diphosphate + AMP (R05578, EC 6.1.1.17). Catalysed by glutamyl-tRNA synthetase: 102802772; bifunctional glutamyl/prolyl-tRNA synthetase: 100376708.
  5-Aminolevulinate <=> Porphobilinogen. 2 5-Aminolevulinate <=> Porphobilinogen + 2 H2O (R00036, EC 4.2.1.24). Catalysed by porphobilinogen synthase: 100375745.
  Porphobilinogen <=> Hydroxymethylbilane. 4 Porphobilinogen + H2O <=> Hydroxymethylbilane + 4 Ammonia (R00084, EC 2.5.1.61). Catalysed by hydroxymethylbilane synthase: 102803671.
  Isocitrate <=> 2-Oxoglutarate. Isocitrate + NAD+ <=> 2-Oxoglutarate + CO2 + NADH + H+ (R00709, EC 1.1.1.41). Catalysed by isocitrate dehydrogenase (NAD+): 100367607, 100371176, 100374079.
  3-Phospho-D-glycerate <=> 3-Phosphonooxypyruvate. 3-Phospho-D-glycerate + NAD+ <=> 3-Phosphonooxypyruvate + NADH + H+ (R01513, EC 1.1.1.95). Catalysed by D-3-phosphoglycerate dehydrogenase / 2-oxoglutarate reductase: 100368293, 100374791.
  D-Ribose 5-phosphate <=> 5-Phospho-alpha-D-ribose 1-diphosphate. ATP + D-Ribose 5-phosphate <=> AMP + 5-Phospho-alpha-D-ribose 1-diphosphate (R01049, EC 2.7.6.1). Catalysed by ribose-phosphate pyrophosphokinase: 100371548, 100371865.
  L-Pipecolate <=> (S)-2,3,4,5-Tetrahydropyridine-2-carboxylate. L-Pipecolate + Oxygen <=> (S)-2,3,4,5-Tetrahydropyridine-2-carboxylate + Hydrogen peroxide (R02204, EC 1.5.3.7). Catalysed by sarcosine oxidase / L-pipecolate oxidase: 100377713.
  L-2-Aminoadipate 6-semialdehyde <=> L-2-Aminoadipate. L-2-Aminoadipate 6-semialdehyde + NAD+ + H2O <=> L-2-Aminoadipate + NADH + H+ (R03102, EC 1.2.1.31). Catalysed by aldehyde dehydrogenase family 7 member A1: 100370075.
  L-2-Aminoadipate 6-semialdehyde <=> L-2-Aminoadipate. L-2-Aminoadipate 6-semialdehyde + NADP+ + H2O <=> L-2-Aminoadipate + NADPH + H+ (R03103, EC 1.2.1.31). Catalysed by aldehyde dehydrogenase family 7 member A1: 100370075.
  Hydrogen sulfide + O-Acetyl-L-serine <=> Acetate + L-Cysteine. O-Acetyl-L-serine + Hydrogen sulfide <=> L-Cysteine + Acetate (R00897, EC 2.5.1.47). Catalysed by cysteine synthase: 100377160.
  L-Serine <=> 5,10-Methylenetetrahydromethanopterin. L-Serine + 5,6,7,8-Tetrahydromethanopterin <=> 5,10-Methylenetetrahydromethanopterin + Glycine + H2O (R09099, EC 2.1.2.1). Catalysed by glycine hydroxymethyltransferase: 100371236, 100379038.
  2-Phospho-D-glycerate <=> 3-Phospho-D-glycerate (R01518, EC 5.4.2.12). Catalysed by 2,3-bisphosphoglycerate-independent phosphoglycerate mutase: 100374181.
  alpha-D-Glucose 6-phosphate <=> beta-D-Fructose 6-phosphate (R02740, EC 5.3.1.9). Catalysed by glucose-6-phosphate isomerase: 100366799.
  Homogentisate <=> 4-Maleylacetoacetate. Homogentisate + Oxygen <=> 4-Maleylacetoacetate (R02519, EC 1.13.11.5). Catalysed by homogentisate 1,2-dioxygenase: 100368401.
  4-Maleylacetoacetate <=> 4-Fumarylacetoacetate (R03181, EC 5.2.1.2). Catalysed by maleylacetoacetate isomerase: 100371755.
  3-Fumarylpyruvate <=> Fumarate + Pyruvate. 3-Fumarylpyruvate + H2O <=> Fumarate + Pyruvate (R01085, EC 3.7.1.5). Catalysed by acylpyruvate hydrolase: 100370223, 100370519.
  S-(Hydroxymethyl)glutathione <=> S-Formylglutathione. S-(Hydroxymethyl)glutathione + NAD+ <=> S-Formylglutathione + NADH + H+ (R06983, EC 1.1.1.284). Catalysed by S-(hydroxymethyl)glutathione dehydrogenase / alcohol dehydrogenase: 100374330.
  5-Methyltetrahydrofolate <=> 5,10-Methylenetetrahydrofolate. 5-Methyltetrahydrofolate + NADP+ <=> 5,10-Methylenetetrahydrofolate + NADPH + H+ (R01224, EC 1.5.1.53). Catalysed by methylenetetrahydrofolate reductase (NADPH): MTHFR (100368141).
  Xanthine <=> Urate. Xanthine + NAD+ + H2O <=> Urate + NADH + H+ (R02103, EC 1.17.1.4). Catalysed by xanthine dehydrogenase/oxidase: 100367784, 100369948, 100370093, 100370241, 100371837, 100374085, 100374238, 100374711, 102807482, 102808189.
  Urate <=> 5-Hydroxyisourate. Urate + Oxygen + H2O <=> 5-Hydroxyisourate + Hydrogen peroxide (R02106, EC 1.7.3.3). Catalysed by urate oxidase: 100368654.
  5-Hydroxyisourate <=> 5-Hydroxy-2-oxo-4-ureido-2,5-dihydro-1H-imidazole-5-carboxylate. 5-Hydroxyisourate + H2O <=> 5-Hydroxy-2-oxo-4-ureido-2,5-dihydro-1H-imidazole-5-carboxylate (R06601, EC 3.5.2.17). Catalysed by 5-hydroxyisourate hydrolase: 100313757.
  (S)-Allantoin <=> Allantoate. (S)-Allantoin + H2O <=> Allantoate (R02425, EC 3.5.2.5). Catalysed by allantoinase: 100377939.
  Allantoate <=> (S)-Ureidoglycolate + Urea. Allantoate + H2O <=> (S)-Ureidoglycolate + Urea (R02422, EC 3.5.3.4). Catalysed by allantoicase: 102805084.
  Urea <=> HCO3- + Ammonia. Urea + 2 H2O <=> HCO3- + 2 Ammonia (R13420, EC 3.5.1.5). Catalysed by urease: 100376813.
  Ammonia <=> L-Glutamine. ATP + L-Glutamate + Ammonia <=> ADP + Orthophosphate + L-Glutamine (R00253, EC 6.3.1.2). Catalysed by glutamine synthetase: 100375536, 100375830, 100376272.
  1,3,7-Trimethyluric acid <=> 3,6,8-Trimethylallantoin. 1,3,7-Trimethyluric acid + Oxygen + 2 H2O <=> 3,6,8-Trimethylallantoin + CO2 + Hydrogen peroxide (R07981, EC 1.7.3.3). Catalysed by urate oxidase: 100368654.
  Acrylic acid <=> Acrylamide. Acrylic acid + Ammonia <=> Acrylamide + H2O (R05551, EC 3.5.1.4). Catalysed by amidase: 100369041, 100369329, 102807487.
  3'-Phosphoadenylyl sulfate <=> Adenylyl sulfate. 3'-Phosphoadenylyl sulfate + H2O <=> Adenylyl sulfate + Orthophosphate (R00508, EC 3.1.3.7). Catalysed by 3'(2'), 5'-bisphosphate nucleotidase: 100373367; Golgi-resident PAP phosphatase: 100368947.
  Sulfite <=> Sulfate. Sulfite + Oxygen + H2O <=> Sulfate + Hydrogen peroxide (R00533, EC 1.8.3.1). Catalysed by sulfite oxidase: 100378014.
  Hydrogen sulfide <=> S-Sulfanylglutathione. Hydrogen sulfide + Glutathione + Quinone <=> S-Sulfanylglutathione + Hydroquinone (R11929, EC 1.8.5.8). Catalysed by eukaryotic sulfide quinone oxidoreductase: 100378456.
  S-Sulfanylglutathione <=> Sulfite. S-Sulfanylglutathione + Oxygen + H2O <=> Glutathione + Sulfite (R08678, EC 1.13.11.18). Catalysed by sulfur dioxygenase: 100376690, 100376840, 100376992.
  Methanethiol <=> Hydrogen sulfide. Methanethiol + Oxygen + H2O <=> Hydrogen sulfide + Formaldehyde + Hydrogen peroxide (R01851, EC 1.8.3.4). Catalysed by methanethiol oxidase: 100370469, 100376267.
  Thiosulfate <=> Sulfite. Thiosulfate + Cyanide ion <=> Sulfite + Thiocyanate (R01931, EC 2.8.1.1). Catalysed by thiosulfate/3-mercaptopyruvate sulfurtransferase: 100372198, 100377238, 100378431, 100378582.
  Carbamoyl phosphate <=> Ammonia + CO2. 2 ATP + Ammonia + CO2 + H2O <=> 2 ADP + Orthophosphate + Carbamoyl phosphate (R00149, EC 6.3.4.16). Catalysed by carbamoyl-phosphate synthase (ammonia): 100367850.
  D-Glucose 1-phosphate <=> UDP-glucose. UTP + D-Glucose 1-phosphate <=> Diphosphate + UDP-glucose (R00289, EC 2.7.7.9). Catalysed by UTP--glucose-1-phosphate uridylyltransferase: 100367761.
  UDP-glucose <=> UDP-glucuronate. UDP-glucose + H2O + 2 NAD+ <=> UDP-glucuronate + 2 NADH + 2 H+ (R00286, EC 1.1.1.22). Catalysed by UDPglucose 6-dehydrogenase: 102803466.
  O-Phospho-L-serine <=> L-Serine. O-Phospho-L-serine + H2O <=> L-Serine + Orthophosphate (R00582, EC 3.1.3.3). Catalysed by phosphoserine phosphatase: 100367966.
  Ethanol <=> Acetaldehyde. Ethanol + NADP+ <=> Acetaldehyde + NADPH + H+ (R00746, EC 1.1.1.2). Catalysed by alcohol dehydrogenase (NADP+): 100379040, 102808367.
  Ethanol <=> Acetaldehyde. Ethanol + NAD+ <=> Acetaldehyde + NADH + H+ (R00754, EC 1.1.1.1). Catalysed by S-(hydroxymethyl)glutathione dehydrogenase / alcohol dehydrogenase: 100374330; alcohol dehydrogenase, propanol-preferring: 102802313.
  D-Fructose <=> D-Fructose 1-phosphate. ATP + D-Fructose <=> ADP + D-Fructose 1-phosphate (R00866, EC 2.7.1.3). Catalysed by ketohexokinase: 100372840.
  D-Fructose 1-phosphate <=> Glycerone phosphate. D-Fructose 1-phosphate <=> Glycerone phosphate + D-Glyceraldehyde (R02568, EC 4.1.2.13). Catalysed by fructose-bisphosphate aldolase, class I: 100303507.
  alpha-D-Glucose <=> beta-D-Glucose (R01602, EC 5.1.3.3). Catalysed by aldose 1-epimerase: 100376460.
  D-Glucono-1,5-lactone <=> D-Gluconic acid. D-Glucono-1,5-lactone + H2O <=> D-Gluconic acid (R01519, EC 3.1.1.17). Catalysed by gluconolactonase: 100373805, 100374265, 102809260.
  beta-D-Glucose <=> beta-D-Glucose 6-phosphate. ATP + beta-D-Glucose <=> ADP + beta-D-Glucose 6-phosphate (R01600, EC 2.7.1.1). Catalysed by hexokinase: 100367443, 100376318, 102807062.
  beta-D-Glucose <=> beta-D-Glucose 6-phosphate. beta-D-Glucose + ADP <=> beta-D-Glucose 6-phosphate + AMP (R09086, EC 2.7.1.147). Catalysed by ADP-dependent glucokinase: 100369409, 100378667.
  alpha-D-Glucose <=> alpha-D-Glucose 6-phosphate. ATP + alpha-D-Glucose <=> ADP + alpha-D-Glucose 6-phosphate (R01786, EC 2.7.1.1). Catalysed by hexokinase: 100367443, 100376318, 102807062.
  alpha-D-Glucose <=> alpha-D-Glucose 6-phosphate. alpha-D-Glucose + ADP <=> alpha-D-Glucose 6-phosphate + AMP (R09085, EC 2.7.1.147). Catalysed by ADP-dependent glucokinase: 100369409, 100378667.
  D-Glucose 1-phosphate <=> alpha-D-Glucose 6-phosphate (R00959, EC 5.4.2.2). Catalysed by phosphoglucomutase: PGM1 (100367965).
  Butanoyl-CoA <=> Crotonoyl-CoA. Butanoyl-CoA + FAD <=> FADH2 + Crotonoyl-CoA (R01175, EC 1.3.8.1). Catalysed by butyryl-CoA dehydrogenase: 100372351.
  myo-Inositol <=> 2,4,6/3,5-Pentahydroxycyclohexanone. myo-Inositol + NAD+ <=> 2,4,6/3,5-Pentahydroxycyclohexanone + NADH + H+ (R01183, EC 1.1.1.18). Catalysed by myo-inositol 2-dehydrogenase / D-chiro-inositol 1-dehydrogenase: 100370942, 100378609, 102801641.
  Benzoyl phosphate <=> Benzoate. Benzoyl phosphate + H2O <=> Benzoate + Orthophosphate (R01421, EC 3.6.1.7). Catalysed by acylphosphatase: 100373319.
  Pyridoxamine <=> Pyridoxal. Pyridoxamine + H2O + Oxygen <=> Pyridoxal + Ammonia + Hydrogen peroxide (R01710, EC 1.4.3.5). Catalysed by pyridoxamine 5'-phosphate oxidase: 100374410.
  Pyridoxine <=> Pyridoxal. Pyridoxine + Oxygen <=> Pyridoxal + Hydrogen peroxide (R01711, EC 1.4.3.5). Catalysed by pyridoxamine 5'-phosphate oxidase: 100374410.
  L-Threonine <=> Glycine. L-Threonine <=> Glycine + Acetaldehyde (R00751, EC 4.1.2.48). Catalysed by threonine aldolase: 102802143.
  (S)-Lactate <=> Pyruvate. (S)-Lactate + NAD+ <=> Pyruvate + NADH + H+ (R00703, EC 1.1.1.27). Catalysed by L-lactate dehydrogenase: 100371086, 100372507.
  epsilon-Caprolactone <=> 6-Hydroxyhexanoic acid. epsilon-Caprolactone + H2O <=> 6-Hydroxyhexanoic acid (R03751, EC 3.1.1.17). Catalysed by gluconolactonase: 100373805, 100374265, 102809260.
  6-Hydroxyhexanoic acid <=> Adipate semialdehyde. 6-Hydroxyhexanoic acid + NADP+ <=> Adipate semialdehyde + NADPH + H+ (R05231, EC 1.1.1.2). Catalysed by alcohol dehydrogenase (NADP+): 100379040, 102808367.
  meso-2,6-Diaminoheptanedioate <=> L-Lysine. meso-2,6-Diaminoheptanedioate <=> L-Lysine + CO2 (R00451, EC 4.1.1.20). Catalysed by diaminopimelate decarboxylase: 100368136, 102808522.
  3-Hydroxy-5-methylhex-4-enoyl-CoA <=> 5-Methyl-3-oxo-4-hexenoyl-CoA. 3-Hydroxy-5-methylhex-4-enoyl-CoA + NAD+ <=> 5-Methyl-3-oxo-4-hexenoyl-CoA + NADH + H+ (R08094, EC 1.1.1.35). Catalysed by 3-hydroxyacyl-CoA dehydrogenase: 100374558, 102802639.
  O-Phospho-L-serine <=> 3-Phosphonooxypyruvate. O-Phospho-L-serine + 2-Oxoglutarate <=> 3-Phosphonooxypyruvate + L-Glutamate (R04173, EC 2.6.1.52). Catalysed by phosphoserine aminotransferase: 100378872.
  Chloroacetaldehyde <=> Chloroacetic acid. Chloroacetaldehyde + NAD+ + H2O <=> Chloroacetic acid + NADH + H+ (R05286, EC 1.2.1.3). Catalysed by aldehyde dehydrogenase (NAD+): 100367555, 100373465, 100375876, 100377174.
  trans-3-Chloro-2-propene-1-ol <=> trans-3-Chloroallyl aldehyde. trans-3-Chloro-2-propene-1-ol + NAD+ <=> trans-3-Chloroallyl aldehyde + NADH + H+ (R05233, EC 1.1.1.1). Catalysed by S-(hydroxymethyl)glutathione dehydrogenase / alcohol dehydrogenase: 100374330; alcohol dehydrogenase, propanol-preferring: 102802313.
  trans-3-Chloroallyl aldehyde <=> trans-3-Chloroacrylic acid. trans-3-Chloroallyl aldehyde + H2O <=> trans-3-Chloroacrylic acid + 2 H+ (R05237, EC 1.2.1.3). Catalysed by aldehyde dehydrogenase (NAD+): 100367555, 100373465, 100375876, 100377174.
  cis-3-Chloro-2-propene-1-ol <=> cis-3-Chloroallyl aldehyde. cis-3-Chloro-2-propene-1-ol + NAD+ <=> cis-3-Chloroallyl aldehyde + NADH + H+ (R05234, EC 1.1.1.1). Catalysed by S-(hydroxymethyl)glutathione dehydrogenase / alcohol dehydrogenase: 100374330; alcohol dehydrogenase, propanol-preferring: 102802313.
  cis-3-Chloroallyl aldehyde <=> cis-3-Chloroacrylic acid. cis-3-Chloroallyl aldehyde + H2O <=> cis-3-Chloroacrylic acid + 2 H+ (R05238, EC 1.2.1.3). Catalysed by aldehyde dehydrogenase (NAD+): 100367555, 100373465, 100375876, 100377174.
  1-Hydroxymethylnaphthalene <=> 1-Naphthaldehyde. 1-Hydroxymethylnaphthalene + NAD+ <=> 1-Naphthaldehyde + NADH + H+ (R06917, EC 1.1.1.1). Catalysed by S-(hydroxymethyl)glutathione dehydrogenase / alcohol dehydrogenase: 100374330; alcohol dehydrogenase, propanol-preferring: 102802313.
  (2-Naphthyl)methanol <=> 2-Naphthaldehyde. (2-Naphthyl)methanol + NAD+ <=> 2-Naphthaldehyde + NADH + H+ (R06927, EC 1.1.1.1). Catalysed by S-(hydroxymethyl)glutathione dehydrogenase / alcohol dehydrogenase: 100374330; alcohol dehydrogenase, propanol-preferring: 102802313.
  2-Phenylacetamide <=> Phenylacetic acid. 2-Phenylacetamide + H2O <=> Phenylacetic acid + Ammonia (R02540, EC 3.5.1.4). Catalysed by amidase: 100369041, 100369329, 102807487.
  Benzamide <=> Benzoate. Benzamide + H2O <=> Benzoate + Ammonia (R05590, EC 3.5.1.4). Catalysed by amidase: 100369041, 100369329, 102807487.
  Citronellyl-CoA <=> Geranoyl-CoA. Citronellyl-CoA + Acceptor <=> Geranoyl-CoA + Reduced acceptor (R08089, EC 1.3.99.-). Catalysed by citronellyl-CoA dehydrogenase: 102805917.
  L-Fucose <=> L-Fucono-1,5-lactone. L-Fucose + NAD+ <=> L-Fucono-1,5-lactone + NADH + H+ (R08926, EC 1.1.1.122). Catalysed by D-threo-aldose 1-dehydrogenase: 102807573.
  L-Fuconate <=> 2-Dehydro-3-deoxy-L-fuconate. L-Fuconate <=> 2-Dehydro-3-deoxy-L-fuconate + H2O (R03688, EC 4.2.1.68). Catalysed by L-fuconate dehydratase: 100368468.
  1D-chiro-Inositol <=> 1-Keto-D-chiro-inositol. 1D-chiro-Inositol + NAD+ <=> 1-Keto-D-chiro-inositol + NADH + H+ (R09951, EC 1.1.1.369). Catalysed by myo-inositol 2-dehydrogenase / D-chiro-inositol 1-dehydrogenase: 100370942, 100378609, 102801641.

## Other genes on the map
  100375694: alpha-methylacyl-CoA racemase-like [K01796; EC 5.1.99.4]
  100378405: alpha-methylacyl-CoA racemase-like [K01796; EC 5.1.99.4]
  100377200: fucose mutarotase-like [K02431; EC 5.1.3.29]
  102802337: pyruvate dehydrogenase protein X component-like [K13997]

## Modules complete in this genome
  Pentose phosphate pathway, oxidative phase, glucose-6P => ribulose-5P (M00006)
